Lysine metabolism in Enterococcus faecalis B1005
Subsystem of AGORA2 Enterococcus faecalis B1005, a genome-scale metabolic model of Enterococcus faecalis B1005, version 2.01. It holds 7 reactions and 6 genes.

1. 4-hydroxy-tetrahydrodipicolinate synthase (4HTHDS)
   L-Aspartate 4-semialdehyde + Pyruvate <=> 4-hydroxy-tetrahydrodipicolinate + H2O + H+  (cytosol)
   Genes: 1157378.3.1275.peg

2. 4-hydroxy-tetrahydrodipicolinate reductase (4HTHDR)
   4-hydroxy-tetrahydrodipicolinate + H+ + NADH <=> H2O + NAD+ + 2,3,4,5-Tetrahydrodipicolinate  (cytosol)
   Genes: 1157378.3.1632.peg

3. L,L-diaminopimelate aminotransferase (irreversible) (26DAPLLATi)
   L-glutamate + H2O + H+ + 2,3,4,5-Tetrahydrodipicolinate => LL-2,6-Diaminoheptanedioate + 2-Oxoglutarate  (cytosol)
   Genes: 1157378.3.1227.peg

4. diaminopimelate epimerase (DAPE), EC 5.1.1.7
   LL-2,6-Diaminoheptanedioate <=> meso-2,6-Diaminoheptanedioate  (cytosol)
   Genes: SMW_RS20665
   MetaNetX MNXR1432

5. Acetyl-L,L-diaminopimelate aminotransferase (ACEDIPIT), EC 2.6.1.-
   2-Oxoglutarate + N6-Acetyl-LL-2,6-diaminoheptanedioate <=> N Acetyl L 2 amino 6 oxopimelate + L-glutamate  (cytosol)
   Genes: 1157378.3.1228.peg
   MetaNetX MNXR36038

6. N-acetyl-L,L-diaminopimelate deacetylase irreversible (DAPDAi)
   H2O + N6-Acetyl-LL-2,6-diaminoheptanedioate => LL-2,6-Diaminoheptanedioate + Acetate  (cytosol)
   Genes: 1157378.3.456_17.peg

7. lysine decarboxylase (LYSDC), EC 4.1.1.18
   H+ + L-lysine => 1,5-Diaminopentane + CO2  (cytosol)
   MetaNetX MNXR3346